A KEGG organism pathway
Organism: Sinimarinibacterium sp. NLF-5-8 (Prokaryotes > Bacteria > other Gammaproteobacteria > Sinimarinibacterium)
The steps and any description are KEGG's general ones. This genome's genes are matched to them by orthology.

## Reaction sequence 1
(1) Acetyl-CoA + Oxaloacetate <=> Citrate. Citrate + CoA <=> Acetyl-CoA + H2O + Oxaloacetate (R00351, EC 2.3.3.1, 2.3.3.5). Catalysed by citrate synthase: GT972_00100, GT972_11925; 2-methylcitrate synthase: prpC (GT972_00110).
(2) Citrate => Isocitrate. Citrate <=> cis-Aconitate + H2O (R01325, EC 4.2.1.3). Catalysed by aconitate hydratase 2 / 2-methylisocitrate dehydratase: acnB (GT972_04410); aconitate hydratase A / 2-methylisocitrate dehydratase: acnA (GT972_04205). Then: Isocitrate <=> cis-Aconitate + H2O (R01900, EC 4.2.1.3). Catalysed by aconitate hydratase 2 / 2-methylisocitrate dehydratase: acnB; aconitate hydratase A / 2-methylisocitrate dehydratase: acnA. Alternatively: Citrate <=> Isocitrate (R01324, EC 4.2.1.3). Catalysed by aconitate hydratase 2 / 2-methylisocitrate dehydratase: acnB; aconitate hydratase A / 2-methylisocitrate dehydratase: acnA.
(3) Isocitrate => 2-Oxoglutarate. Isocitrate + NADP+ <=> Oxalosuccinate + NADPH + H+ (R01899, EC 1.1.1.42). Catalysed by isocitrate dehydrogenase: GT972_08140. Then: Oxalosuccinate <=> 2-Oxoglutarate + CO2 (R00268, EC 1.1.1.42). Catalysed by isocitrate dehydrogenase: GT972_08140. Alternatively: Isocitrate + NADP+ <=> 2-Oxoglutarate + CO2 + NADPH + H+ (R00267, EC 1.1.1.42). Catalysed by isocitrate dehydrogenase: GT972_08140.
(4) 2-Oxoglutarate + Enzyme N6-(lipoyl)lysine => [Dihydrolipoyllysine-residue succinyltransferase] S-succinyldihydrolipoyllysine. 2-Oxoglutarate + Thiamin diphosphate <=> 3-Carboxy-1-hydroxypropyl-ThPP + CO2 (R00621, EC 1.2.4.2). Catalysed by 2-oxoglutarate dehydrogenase E1 component: GT972_00070. Then: 3-Carboxy-1-hydroxypropyl-ThPP + Enzyme N6-(lipoyl)lysine <=> [Dihydrolipoyllysine-residue succinyltransferase] S-succinyldihydrolipoyllysine + Thiamin diphosphate (R03316, EC 1.2.4.2). Catalysed by 2-oxoglutarate dehydrogenase E1 component: GT972_00070. Alternatively: 2-Oxoglutarate + Enzyme N6-(lipoyl)lysine <=> [Dihydrolipoyllysine-residue succinyltransferase] S-succinyldihydrolipoyllysine + CO2 (R01700, EC 1.2.4.2). Catalysed by 2-oxoglutarate dehydrogenase E1 component: GT972_00070.
(5) [Dihydrolipoyllysine-residue succinyltransferase] S-succinyldihydrolipoyllysine => Succinyl-CoA + Enzyme N6-(dihydrolipoyl)lysine. Succinyl-CoA + Enzyme N6-(dihydrolipoyl)lysine <=> CoA + [Dihydrolipoyllysine-residue succinyltransferase] S-succinyldihydrolipoyllysine (R02570, EC 2.3.1.61). Catalysed by 2-oxoglutarate dehydrogenase E2 component (dihydrolipoamide succinyltransferase): odhB (GT972_00075).
(6) Enzyme N6-(dihydrolipoyl)lysine => Enzyme N6-(lipoyl)lysine. Enzyme N6-(dihydrolipoyl)lysine + NAD+ <=> Enzyme N6-(lipoyl)lysine + NADH + H+ (R07618, EC 1.8.1.4). Catalysed by dihydrolipoyl dehydrogenase: lpdA (GT972_00355).
(7) Succinyl-CoA <=> Succinate. ATP + Succinate + CoA <=> ADP + Orthophosphate + Succinyl-CoA (R00405, EC 6.2.1.5). Catalysed by succinyl-CoA synthetase alpha subunit: sucD (GT972_07275); succinyl-CoA synthetase beta subunit: sucC (GT972_07280).
(8) Succinate <=> Fumarate. Quinone + Succinate <=> Hydroquinone + Fumarate (R02164, EC 1.3.5.1). Catalysed by succinate dehydrogenase flavoprotein subunit: GT972_03725; succinate dehydrogenase iron-sulfur subunit: GT972_03730; succinate dehydrogenase cytochrome b subunit: sdhC (GT972_03715); succinate dehydrogenase membrane anchor subunit: sdhD (GT972_03720).
(9) Fumarate <=> (S)-Malate. (S)-Malate <=> Fumarate + H2O (R01082, EC 4.2.1.2). Catalysed by fumarate hydratase, class I: GT972_04180; fumarate hydratase, class II: fumC (GT972_02890).
(10) (S)-Malate <=> Oxaloacetate. (S)-Malate + NAD+ <=> Oxaloacetate + NADH + H+ (R00342, EC 1.1.1.37). Catalysed by malate dehydrogenase: GT972_10115.

## Reaction sequence 2
(1) Glycerone phosphate <=> D-Glyceraldehyde 3-phosphate. D-Glyceraldehyde 3-phosphate <=> Glycerone phosphate (R01015, EC 5.3.1.1). Catalysed by triosephosphate isomerase (TIM): GT972_04825.
(2) D-Glyceraldehyde 3-phosphate <=> 3-Phospho-D-glyceroyl phosphate. D-Glyceraldehyde 3-phosphate + Orthophosphate + NAD+ <=> 3-Phospho-D-glyceroyl phosphate + NADH + H+ (R01061, EC 1.2.1.12). Catalysed by glyceraldehyde 3-phosphate dehydrogenase (phosphorylating): gap (GT972_10590).
(3) 3-Phospho-D-glyceroyl phosphate <=> 3-Phospho-D-glycerate. ATP + 3-Phospho-D-glycerate <=> ADP + 3-Phospho-D-glyceroyl phosphate (R01512, EC 2.7.2.3). Catalysed by phosphoglycerate kinase: GT972_10585.
(4) 3-Phospho-D-glycerate <=> 2-Phospho-D-glycerate. 2-Phospho-D-glycerate <=> 3-Phospho-D-glycerate (R01518, EC 5.4.2.11). Catalysed by 2,3-bisphosphoglycerate-dependent phosphoglycerate mutase: gpmA (GT972_03465).
(5) 2-Phospho-D-glycerate <=> Phosphoenolpyruvate. 2-Phospho-D-glycerate <=> Phosphoenolpyruvate + H2O (R00658, EC 4.2.1.11). Catalysed by enolase 1/2/3: GT972_03895.
(6) Phosphoenolpyruvate => Pyruvate. ATP + Pyruvate <=> ADP + Phosphoenolpyruvate (R00200, EC 2.7.1.40). Catalysed by pyruvate kinase: pyk (GT972_12790).

## Reaction sequence 3
(1) Oxaloacetate + Propanoyl-CoA <=> 2-Methylcitrate. 2-Methylcitrate + CoA <=> Propanoyl-CoA + Oxaloacetate + H2O (R00931, EC 2.3.3.5). Catalysed by 2-methylcitrate synthase: prpC.
(2) 2-Methylcitrate => 2-Methyl-trans-aconitate. 2-Methylcitrate <=> 2-Methyl-trans-aconitate + H2O (R11263, EC 4.2.1.117). Catalysed by 2-methylcitrate dehydratase (2-methyl-trans-aconitate forming): acnD (GT972_00115).
(3) 2-Methyl-trans-aconitate <=> (Z)-But-2-ene-1,2,3-tricarboxylate (R11264, EC 5.3.3.-). Catalysed by 2-methylaconitate isomerase: prpF (GT972_05910).
(4) (Z)-But-2-ene-1,2,3-tricarboxylate <=> (2S,3R)-3-Hydroxybutane-1,2,3-tricarboxylate. (2S,3R)-3-Hydroxybutane-1,2,3-tricarboxylate <=> (Z)-But-2-ene-1,2,3-tricarboxylate + H2O (R04425, EC 4.2.1.99). Catalysed by aconitate hydratase 2 / 2-methylisocitrate dehydratase: acnB; aconitate hydratase A / 2-methylisocitrate dehydratase: acnA.
(5) (2S,3R)-3-Hydroxybutane-1,2,3-tricarboxylate <=> Succinate. (2S,3R)-3-Hydroxybutane-1,2,3-tricarboxylate <=> Pyruvate + Succinate (R00409, EC 4.1.3.30). Catalysed by isocitrate/methylisocitrate lyase: aceA (GT972_04200); methylisocitrate lyase: prpB (GT972_00105).
(6) Succinate <=> Fumarate. Reaction R02164 (GT972_03725, GT972_03730, sdhC, sdhD), as in step 8 of reaction sequence 1.
(7) Fumarate <=> (S)-Malate. Reaction R01082 (GT972_04180, fumC), as in step 9 of reaction sequence 1.
(8) (S)-Malate <=> Oxaloacetate. Reaction R00342 (GT972_10115), as in step 10 of reaction sequence 1.

## Reaction sequence 4
(1) D-Fructose 6-phosphate + D-Glyceraldehyde 3-phosphate <=> D-Erythrose 4-phosphate + D-Xylulose 5-phosphate (R01067, EC 2.2.1.1). Catalysed by transketolase: tkt (GT972_10595).
(2) D-Erythrose 4-phosphate + D-Fructose 6-phosphate <=> Sedoheptulose 7-phosphate + D-Glyceraldehyde 3-phosphate. Sedoheptulose 7-phosphate + D-Glyceraldehyde 3-phosphate <=> D-Erythrose 4-phosphate + D-Fructose 6-phosphate (R08575, EC 2.2.1.2). Catalysed by transaldolase: tal (GT972_07000).
(3) Sedoheptulose 7-phosphate + D-Glyceraldehyde 3-phosphate <=> D-Ribose 5-phosphate + D-Xylulose 5-phosphate (R01641, EC 2.2.1.1). Catalysed by transketolase: tkt.
(4) D-Xylulose 5-phosphate <=> D-Ribulose 5-phosphate. D-Ribulose 5-phosphate <=> D-Xylulose 5-phosphate (R01529, EC 5.1.3.1). Catalysed by ribulose-phosphate 3-epimerase: GT972_14065.
(5) D-Ribulose 5-phosphate <=> D-Ribose 5-phosphate. D-Ribose 5-phosphate <=> D-Ribulose 5-phosphate (R01056, EC 5.3.1.6). Catalysed by ribose 5-phosphate isomerase A: rpiA (GT972_07755).

## Reaction sequence 5
(1) Acetyl-CoA + Oxaloacetate <=> Citrate. Reaction R00351 (GT972_00100, GT972_11925, prpC), as in step 1 of reaction sequence 1.
(2) Citrate => cis-Aconitate. Reaction R01325 (acnB, acnA), as in step 2 of reaction sequence 1.
(3) cis-Aconitate => Isocitrate. Reaction R01900 (acnB, acnA), as in step 2 of reaction sequence 1.
(4) Isocitrate => Glyoxylate. Isocitrate <=> Succinate + Glyoxylate (R00479, EC 4.1.3.1). Catalysed by isocitrate/methylisocitrate lyase: aceA.
(5) Acetyl-CoA + Glyoxylate <=> (S)-Malate. (S)-Malate + CoA <=> Acetyl-CoA + H2O + Glyoxylate (R00472, EC 2.3.3.9). Catalysed by malate synthase: aceB (GT972_04195).
(6) (S)-Malate <=> Oxaloacetate. Reaction R00342 (GT972_10115), as in step 10 of reaction sequence 1.

## Reaction sequence 6
(1) Glycine + Lipoylprotein <=> [Protein]-S8-aminomethyldihydrolipoyllysine + CO2 (R03425, EC 1.4.4.2). Catalysed by glycine cleavage system P protein (glycine dehydrogenase) subunit 1: GT972_08180; glycine cleavage system P protein (glycine dehydrogenase) subunit 2: GT972_08175.
(2) [Protein]-S8-aminomethyldihydrolipoyllysine + Tetrahydrofolate <=> Dihydrolipoylprotein + 5,10-Methylenetetrahydrofolate + Ammonia (R04125, EC 2.1.2.10). Catalysed by glycine cleavage system T protein (aminomethyltransferase): gcvT (GT972_08190).
(3) Dihydrolipoylprotein => Lipoylprotein. Dihydrolipoylprotein + NAD+ <=> Lipoylprotein + NADH + H+ (R03815, EC 1.8.1.4). Catalysed by dihydrolipoyl dehydrogenase: lpdA.
(4) From the substrate of step 2: Glycine + Tetrahydrofolate => Ammonia + 5,10-Methylenetetrahydrofolate. Glycine + Tetrahydrofolate + NAD+ <=> 5,10-Methylenetetrahydrofolate + Ammonia + CO2 + NADH + H+ (R01221, EC 1.4.1.27). Catalysed by glycine cleavage system P protein (glycine dehydrogenase) subunit 1: GT972_08180; glycine cleavage system P protein (glycine dehydrogenase) subunit 2: GT972_08175; dihydrolipoyl dehydrogenase: lpdA; glycine cleavage system T protein (aminomethyltransferase): gcvT; glycine cleavage system H protein: gcvH (GT972_08185).

## Reaction sequence 7
(1) Acetyl-CoA <=> Acetyl phosphate. Acetyl-CoA + Orthophosphate <=> CoA + Acetyl phosphate (R00230, EC 2.3.1.8). Catalysed by phosphate acetyltransferase: GT972_11040.
(2) Acetyl phosphate <=> Acetate. ATP + Acetate <=> ADP + Acetyl phosphate (R00315, EC 2.7.2.1). Catalysed by acetate kinase: GT972_11045.

## Reaction sequence 8 (genes listed for only part of it)
(1) CO2 + D-Ribulose 1,5-bisphosphate => 3-Phospho-D-glycerate. Reaction R00024. No gene is listed for this step.
(2) 3-Phospho-D-glycerate <=> 3-Phospho-D-glyceroyl phosphate. Reaction R01512 (GT972_10585), as in step 3 of reaction sequence 2.
(3) 3-Phospho-D-glyceroyl phosphate <=> D-Glyceraldehyde 3-phosphate. Reaction R01061 (gap), as in step 2 of reaction sequence 2.
(4) D-Glyceraldehyde 3-phosphate <=> Glycerone phosphate. Reaction R01015 (GT972_04825), as in step 1 of reaction sequence 2.
(5) D-Glyceraldehyde 3-phosphate + Glycerone phosphate <=> D-Fructose 1,6-bisphosphate. D-Fructose 1,6-bisphosphate <=> Glycerone phosphate + D-Glyceraldehyde 3-phosphate (R01068, EC 4.1.2.13). Catalysed by fructose-bisphosphate aldolase, class I: GT972_05360.
(6) D-Fructose 1,6-bisphosphate => D-Fructose 6-phosphate. D-Fructose 1,6-bisphosphate + H2O <=> D-Fructose 6-phosphate + Orthophosphate (R00762, EC 3.1.3.11). Catalysed by fructose-1,6-bisphosphatase I: GT972_06120.
(7) D-Fructose 6-phosphate + D-Glyceraldehyde 3-phosphate <=> D-Erythrose 4-phosphate + D-Xylulose 5-phosphate. Reaction R01067 (tkt), as in step 1 of reaction sequence 4.
(8) D-Erythrose 4-phosphate + Glycerone phosphate => Sedoheptulose 1,7-bisphosphate. Sedoheptulose 1,7-bisphosphate <=> Glycerone phosphate + D-Erythrose 4-phosphate (R01829, EC 4.1.2.13). Catalysed by fructose-bisphosphate aldolase, class I: GT972_05360.
(9) From the product of step 7: D-Erythrose 4-phosphate + D-Fructose 6-phosphate <=> Sedoheptulose 7-phosphate + D-Glyceraldehyde 3-phosphate. Reaction R08575 (tal), as in step 2 of reaction sequence 4.
(10) From the product of step 8: Sedoheptulose 1,7-bisphosphate => Sedoheptulose 7-phosphate. Reaction R01845. No gene is listed for this step.
(11) Sedoheptulose 7-phosphate + D-Glyceraldehyde 3-phosphate <=> D-Ribose 5-phosphate + D-Xylulose 5-phosphate. Reaction R01641 (tkt), as in step 3 of reaction sequence 4.
(12) D-Ribose 5-phosphate <=> D-Ribulose 5-phosphate. Reaction R01056 (rpiA), as in step 5 of reaction sequence 4.
(13) From the product of step 11: D-Xylulose 5-phosphate <=> D-Ribulose 5-phosphate. Reaction R01529 (GT972_14065), as in step 4 of reaction sequence 4.
(14) D-Ribulose 5-phosphate => D-Ribulose 1,5-bisphosphate. ATP + D-Ribulose 5-phosphate <=> ADP + D-Ribulose 1,5-bisphosphate (R01523, EC 2.7.1.19). Catalysed by phosphoribulokinase: GT972_11385.

## Reaction sequence 9 (genes listed for only part of it)
(1) 3-Phospho-D-glycerate => 3-Phosphonooxypyruvate. 3-Phospho-D-glycerate + NAD+ <=> 3-Phosphonooxypyruvate + NADH + H+ (R01513, EC 1.1.1.95). Catalysed by D-3-phosphoglycerate dehydrogenase / 2-oxoglutarate reductase: GT972_05265.
(2) 3-Phosphonooxypyruvate => O-Phospho-L-serine. O-Phospho-L-serine + 2-Oxoglutarate <=> 3-Phosphonooxypyruvate + L-Glutamate (R04173, EC 2.6.1.52). Catalysed by phosphoserine aminotransferase: serC (GT972_05270).
(3) O-Phospho-L-serine => L-Serine. Reaction R00582. No gene is listed for this step.

## Further reactions
* Acetyl-CoA => Malonyl-CoA. ATP + Acetyl-CoA + HCO3- <=> ADP + Orthophosphate + Malonyl-CoA (R00742, EC 6.4.1.2). Catalysed by acetyl-CoA carboxylase, biotin carboxylase subunit: accC (GT972_00645); acetyl-CoA carboxylase carboxyl transferase subunit alpha: GT972_01675; acetyl-CoA carboxylase carboxyl transferase subunit beta: GT972_05860; acetyl-CoA carboxylase biotin carboxyl carrier protein: GT972_00650; acetyl-CoA/propionyl-CoA/long-chain acyl-CoA carboxylase, biotin carboxylase, biotin carboxyl carrier protein: GT972_09420.
* 3-Hydroxypropionyl-CoA => Propenoyl-CoA. 3-Hydroxypropionyl-CoA <=> Propenoyl-CoA + H2O (R03045, EC 4.2.1.17). Catalysed by 3-hydroxyacyl-CoA dehydrogenase / enoyl-CoA hydratase / 3-hydroxybutyryl-CoA epimerase: GT972_03750, GT972_09245; 3-hydroxyacyl-CoA dehydrogenase / enoyl-CoA hydratase / 3-hydroxybutyryl-CoA epimerase / enoyl-CoA isomerase: fadB (GT972_06525).
* Propanoyl-CoA => (S)-Methylmalonyl-CoA. ATP + Propanoyl-CoA + HCO3- <=> ADP + Orthophosphate + (S)-Methylmalonyl-CoA (R01859, EC 6.4.1.3). Catalysed by acetyl-CoA/propionyl-CoA/long-chain acyl-CoA carboxylase, biotin carboxylase, biotin carboxyl carrier protein: GT972_09420.
* Crotonoyl-CoA <=> (S)-3-Hydroxybutanoyl-CoA. (S)-3-Hydroxybutanoyl-CoA <=> Crotonoyl-CoA + H2O (R03026, EC 4.2.1.17). Catalysed by 3-hydroxyacyl-CoA dehydrogenase / enoyl-CoA hydratase / 3-hydroxybutyryl-CoA epimerase: GT972_03750, GT972_09245; 3-hydroxyacyl-CoA dehydrogenase / enoyl-CoA hydratase / 3-hydroxybutyryl-CoA epimerase / enoyl-CoA isomerase: fadB.
* (S)-3-Hydroxybutanoyl-CoA <=> Acetoacetyl-CoA. (S)-3-Hydroxybutanoyl-CoA + NAD+ <=> Acetoacetyl-CoA + NADH + H+ (R01975, EC 1.1.1.35). Catalysed by 3-hydroxyacyl-CoA dehydrogenase / enoyl-CoA hydratase / 3-hydroxybutyryl-CoA epimerase: GT972_03750, GT972_09245; 3-hydroxyacyl-CoA dehydrogenase / enoyl-CoA hydratase / 3-hydroxybutyryl-CoA epimerase / enoyl-CoA isomerase: fadB.
* Acetoacetyl-CoA <=> Acetyl-CoA. 2 Acetyl-CoA <=> CoA + Acetoacetyl-CoA (R00238, EC 2.3.1.16, 2.3.1.9). Catalysed by acetyl-CoA C-acetyltransferase: GT972_00630, GT972_03755, GT972_06075, GT972_07715, GT972_08415, GT972_09135, GT972_09250, GT972_14030.
* Pyruvate => Phosphoenolpyruvate. ATP + Pyruvate + H2O <=> AMP + Phosphoenolpyruvate + Orthophosphate (R00199, EC 2.7.9.2). Catalysed by pyruvate, water dikinase: ppsA (GT972_05745).
* Pyruvate => Oxaloacetate. ATP + Pyruvate + HCO3- <=> ADP + Orthophosphate + Oxaloacetate (R00344, EC 6.4.1.1). Catalysed by pyruvate carboxylase: GT972_00550.
* alpha-D-Glucose 6-phosphate <=> D-Fructose 6-phosphate (R13199, EC 5.3.1.9). Catalysed by glucose-6-phosphate isomerase: GT972_04400.
* Hydrogen peroxide => Oxygen. 2 Hydrogen peroxide <=> Oxygen + 2 H2O (R00009, EC 1.11.1.6). Catalysed by catalase: GT972_01465.
* Glycine => L-Serine. 5,10-Methylenetetrahydrofolate + Glycine + H2O <=> Tetrahydrofolate + L-Serine (R00945, EC 2.1.2.1). Catalysed by glycine hydroxymethyltransferase: GT972_06860.
* Acetate => Acetyl-CoA. ATP + Acetate + CoA <=> AMP + Diphosphate + Acetyl-CoA (R00235, EC 6.2.1.1). Catalysed by acetyl-CoA synthetase: acs (GT972_13985).
* 10-Formyltetrahydrofolate => 5,10-Methenyltetrahydrofolate. 5,10-Methenyltetrahydrofolate + H2O <=> 10-Formyltetrahydrofolate + H+ (R01655, EC 3.5.4.9). Catalysed by methylenetetrahydrofolate dehydrogenase (NADP+) / methenyltetrahydrofolate cyclohydrolase: folD (GT972_00010).
* 5,10-Methenyltetrahydrofolate => 5,10-Methylenetetrahydrofolate. 5,10-Methylenetetrahydrofolate + NADP+ <=> 5,10-Methenyltetrahydrofolate + NADPH (R01220, EC 1.5.1.5). Catalysed by methylenetetrahydrofolate dehydrogenase (NADP+) / methenyltetrahydrofolate cyclohydrolase: folD.
* 5,10-Methylenetetrahydrofolate => 5-Methyltetrahydrofolate. 5-Methyltetrahydrofolate + NAD+ <=> 5,10-Methylenetetrahydrofolate + NADH + H+ (R07168, EC 1.5.1.54). Catalysed by methylenetetrahydrofolate reductase (NADH): metF (GT972_00770).
* 3-Oxopropanoate => Acetyl-CoA. 3-Oxopropanoate + CoA + NAD+ <=> Acetyl-CoA + CO2 + NADH + H+ (R00705, EC 1.2.1.18, 1.2.1.27). Catalysed by malonate-semialdehyde dehydrogenase (acetylating) / methylmalonate-semialdehyde dehydrogenase: GT972_14260.
* 3-Oxopropanoate => Acetyl-CoA. 3-Oxopropanoate + CoA + NADP+ <=> Acetyl-CoA + CO2 + NADPH + H+ (R00706, EC 1.2.1.18). Catalysed by malonate-semialdehyde dehydrogenase (acetylating) / methylmalonate-semialdehyde dehydrogenase: GT972_14260.
* Oxaloacetate => Phosphoenolpyruvate. ATP + Oxaloacetate <=> ADP + Phosphoenolpyruvate + CO2 (R00341, EC 4.1.1.49). Catalysed by phosphoenolpyruvate carboxykinase (ATP): GT972_04535.
* (S)-Malate <=> Pyruvate + CO2. (S)-Malate + NADP+ <=> Pyruvate + CO2 + NADPH + H+ (R00216, EC 1.1.1.40). Catalysed by malate dehydrogenase (oxaloacetate-decarboxylating)(NADP+): GT972_07795.
* L-Serine => O-Acetyl-L-serine. L-Serine + Acetyl-CoA <=> O-Acetyl-L-serine + CoA (R00586, EC 2.3.1.30). Catalysed by serine O-acetyltransferase: cysE (GT972_06155).
* D-Ribose 5-phosphate <=> 5-Phospho-alpha-D-ribose 1-diphosphate. ATP + D-Ribose 5-phosphate <=> AMP + 5-Phospho-alpha-D-ribose 1-diphosphate (R01049, EC 2.7.6.1). Catalysed by ribose-phosphate pyrophosphokinase: GT972_08560.
* Pyruvate => Acetyl-CoA. Pyruvate + CoA + NAD+ <=> Acetyl-CoA + CO2 + NADH + H+ (R00209, EC 1.2.1.104). Catalysed by pyruvate dehydrogenase E1 component: aceE (GT972_10905); dihydrolipoyl dehydrogenase: lpdA; pyruvate dehydrogenase E2 component (dihydrolipoyllysine-residue acetyltransferase): aceF (GT972_10910).
* 2-Oxoglutarate => Succinyl-CoA. 2-Oxoglutarate + CoA + NAD+ <=> Succinyl-CoA + CO2 + NADH + H+ (R08549, EC 1.2.1.105). Catalysed by 2-oxoglutarate dehydrogenase E1 component: GT972_00070; dihydrolipoyl dehydrogenase: lpdA; 2-oxoglutarate dehydrogenase E2 component (dihydrolipoamide succinyltransferase): odhB.
* alpha-D-Glucose 6-phosphate <=> beta-D-Fructose 6-phosphate (R02740, EC 5.3.1.9). Catalysed by glucose-6-phosphate isomerase: GT972_04400.
* L-Serine => Ammonia + Pyruvate. L-Serine <=> Pyruvate + Ammonia (R00220, EC 4.3.1.19). Catalysed by threonine dehydratase: ilvA (GT972_09570).
* Formaldehyde => Formate. S-Formylglutathione + H2O <=> Formate + Glutathione (R00527, EC 3.1.2.12). Catalysed by S-formylglutathione hydrolase: fghA (GT972_03055).
* Formaldehyde => Formate. S-(Hydroxymethyl)glutathione + NAD+ <=> S-Formylglutathione + NADH + H+ (R06983, EC 1.1.1.284). Catalysed by S-(hydroxymethyl)glutathione dehydrogenase / alcohol dehydrogenase: GT972_03050.

The pathway described above: Carbon metabolism - Sinimarinibacterium sp. NLF-5-8
KEGG pathway sini01200
Class: Pathway map

Carbon metabolism is the most basic aspect of life. This map presents an overall view of central carbon metabolism, where the number of carbons is shown for each compound denoted by a circle, excluding a cofactor (CoA, CoM, THF, or THMPT) that is replaced by an asterisk. The map contains carbon utilization pathways of glycolysis (map00010), pentose phosphate pathway (map00030), and citrate cycle (map00020), and six known carbon fixation pathways (map00710 and map00720) as well as some pathways of methane metabolism (map00680). The six carbon fixation pathways are: (1) reductive pentose phosphate cycle (Calvin cycle) in plants and cyanobacteria that perform oxygenic photosynthesis, (2) reductive citrate cycle in photosynthetic green sulfur bacteria and some chemolithoautotrophs, (3) 3-hydroxypropionate bi-cycle in photosynthetic green nonsulfur bacteria, two variants of 4-hydroxybutyrate pathways in Crenarchaeota called (4) hydroxypropionate-hydroxybutyrate cycle and (5) dicarboxylate-hydroxybutyrate cycle, and (6) reductive acetyl-CoA pathway in methanogenic bacteria.

## Modules complete in this genome
* Citrate cycle, first carbon oxidation, oxaloacetate => 2-oxoglutarate (M00010)
* Citrate cycle, second carbon oxidation, 2-oxoglutarate => oxaloacetate (M00011)
* Glyoxylate cycle (M00012)
* Glycolysis, core module involving three-carbon compounds (M00002)
* PRPP biosynthesis, ribose-5P => PRPP (M00005)
* Pentose phosphate pathway, non-oxidative phase, fructose-6P => ribose-5P (M00007)
* Citrate cycle (TCA cycle, Krebs cycle) (M00009)
* Glycine cleavage system (M00621)
* Phosphate acetyltransferase-acetate kinase pathway, acetyl-CoA => acetate (M00579)
* Pyruvate oxidation, pyruvate => acetyl-CoA (M00307)
* Methylcitrate cycle (M00982)
